One subsystem of Mada85 (Talon-Jost/SynCom), a genome-scale metabolic model of an organism or community that the file does not name: 13 reactions and 4 genes.

1. IMP:NAD+ oxidoreductase, EC 1.1.1.205, 1.2.1.14
   H2O + NAD + IMP ⇌ H+ + NADH + XMP  (cytosol)
   Genes: gnl_DSMZ_unitig_0_quiver_consensus_2533336_2531858 or gnl_DSMZ_unitig_0_quiver_consensus_266025_264610

2. Adenosine:phosphate alpha-D-ribosyltransferase, EC 2.4.2.1
   Phosphate + Adenosine ⇌ Adenine + Ribose 1-phosphate  (cytosol)
   Genes: gnl_DSMZ_unitig_0_quiver_consensus_2405958_2406749

3. Deoxyadenosine:orthophosphate ribosyltransferase, EC 2.4.2.1
   Phosphate + Deoxyadenosine ⇌ Adenine + deoxyribose-1-phosphate  (cytosol)
   Genes: gnl_DSMZ_unitig_0_quiver_consensus_2405958_2406749

4. Deoxyguanosine:orthophosphate ribosyltransferase, EC 2.4.2.2, 2.4.2.4
   Phosphate + Deoxyguanosine ⇌ Guanine + deoxyribose-1-phosphate  (cytosol)
   Genes: gnl_DSMZ_unitig_0_quiver_consensus_2405958_2406749 or gnl_DSMZ_unitig_0_quiver_consensus_2413443_2412280

5. guanosine:phosphate alpha-D-ribosyltransferase, EC 2.4.2.1
   Phosphate + Guanosine ⇌ Ribose 1-phosphate + Guanine  (cytosol)
   Genes: gnl_DSMZ_unitig_0_quiver_consensus_2405958_2406749

6. inosine:phosphate alpha-D-ribosyltransferase, EC 2.4.2.1
   Phosphate + Inosine ⇌ Ribose 1-phosphate + HYXN  (cytosol)
   Genes: gnl_DSMZ_unitig_0_quiver_consensus_2405958_2406749

7. Deoxyinosine:orthophosphate ribosyltransferase, EC 2.4.2.2, 2.4.2.4
   Phosphate + Deoxyinosine ⇌ HYXN + deoxyribose-1-phosphate  (cytosol)
   Genes: gnl_DSMZ_unitig_0_quiver_consensus_2405958_2406749 or gnl_DSMZ_unitig_0_quiver_consensus_2413443_2412280

8. deoxyuridine:orthophosphate 2-deoxy-D-ribosyltransferase, EC 2.4.2.2, 2.4.2.4
   Phosphate + Deoxyuridine ⇌ Uracil + deoxyribose-1-phosphate  (cytosol)
   Genes: gnl_DSMZ_unitig_0_quiver_consensus_2405958_2406749 or gnl_DSMZ_unitig_0_quiver_consensus_2413443_2412280

9. purine-nucleoside:phosphate ribosyltransferase, EC 2.4.2.1
   Phosphate + Nebularine ⇌ Ribose 1-phosphate + Purine  (cytosol)
   Genes: gnl_DSMZ_unitig_0_quiver_consensus_2405958_2406749

10. N-Ribosylnicotinamide:orthophosphate ribosyltransferase, EC 2.4.2.1
   Phosphate + N-Ribosylnicotinamide → H+ + Ribose 1-phosphate + Nicotinamide  (cytosol)
   Genes: gnl_DSMZ_unitig_0_quiver_consensus_2405958_2406749

11. Nicotinate D-ribonucleoside:orthophosphate ribosyltransferase, EC 2.4.2.1
   Phosphate + Nicotinate D-ribonucleoside → H+ + Ribose 1-phosphate + Niacin  (cytosol)
   Genes: gnl_DSMZ_unitig_0_quiver_consensus_2405958_2406749

12. Xanthosine:orthophosphate ribosyltransferase, EC 2.4.2.1
   Phosphate + Xanthosine → Ribose 1-phosphate + XAN  (cytosol)
   Genes: gnl_DSMZ_unitig_0_quiver_consensus_2405958_2406749

13. 6-thioinosine 5'-monophosphate:NAD+ oxidoreductase, EC 1.1.1.205, 1.2.1.14
   H2O + NAD + 6-Thioinosine 5'-monophosphate ⇌ H+ + NADH + 6-Thioxanthine 5'-monophosphate  (cytosol)
   Genes: gnl_DSMZ_unitig_0_quiver_consensus_2533336_2531858 or gnl_DSMZ_unitig_0_quiver_consensus_266025_264610

Subsystem: inosine 5'-phosphate degradation